Starch and sucrose metabolism in [Clostridium] methylpentosum (metagenomic species pangenome msp_0150c)
Subsystem of Gut microbiome atlas model msp_0150c, a genome-scale metabolic model of [Clostridium] methylpentosum (metagenomic species pangenome msp_0150c). It holds 17 reactions.
The model file names no subsystems; reactions are grouped by the subsystem or pathway that their identifiers have in BiGG, VMH, KEGG or MetaCyc, so a group may be only a fragment of its pathway.

1. beta-D-Glucoside glucohydrolase (rxn00020), EC 3.2.1.21
   H2O + CELB -> 2 beta-D-Glucose  (cytosol)

2. 1,4-beta-D-Glucan glucohydrolase (rxn00222), EC 3.2.1.74, 3.2.1.21
   H2O + CELB -> 2 D-Glucose  (cytosol)

3. Amylomaltase (maltotriose) (rxn08126), EC 2.4.1.25
   Maltose + Amylotriose <-> D-Glucose + Maltotetraose  (cytosol)

4. Amylomaltase (maltotetraose) (rxn08127), EC 2.4.1.25
   Maltose + Maltotetraose <-> D-Glucose + Maltopentaose  (cytosol)

5. Amylomaltase (maltopentaose) (rxn08128), EC 2.4.1.25
   Maltose + Maltopentaose <-> D-Glucose + Maltohexaose  (cytosol)

6. alpha,alpha-Trehalose-6-phosphate phosphoglucohydrolase (rxn00606), EC 3.2.1.122, 3.2.1.93
   H2O + Trehalose 6-phosphate -> D-Glucose + D-glucose-6-phosphate  (cytosol)

7. UDP-D-glucuronate carboxy-lyase (rxn01007), EC 4.1.1.35
   H+ + UDPglucuronate <-> CO2 + UDP-xylose  (cytosol)

8. UDPglucuronate 4-epimerase (rxn01008), EC 5.1.3.6
   UDPglucuronate <-> UDPgalacturonate  (cytosol)

9. beta-D-Glucose 1-phosphate 1,6-phosphomutase (rxn01967), EC 5.4.2.6
   beta-D-Glucose 1-phosphate <-> beta-D-Glucose 6-phosphate  (cytosol)

10. Sucrose 6-phosphate fructohydrolase (rxn02760), EC 3.2.1.26
   H2O + 6-Phosphosucrose -> D-glucose-6-phosphate + D-Fructose  (cytosol)

11. Dextrin 6-alpha-D-glucanohydrolase (rxn06094), EC 3.2.1.33
   H2O + Starch -> D-Glucose + Amylose  (cytosol)

12. 1,4-alpha-D-Glucan:orthophosphate alpha-D-glucosyltransferase (rxn06096), EC 2.4.1.1
   Phosphate + H+ + Starch <-> Glucose-1-phosphate + Amylose  (cytosol)

13. ATP:alpha-D-glucose-1-phosphate adenyltransferase (rxn00695), EC 2.7.7.27
   ATP + Glucose-1-phosphate <-> PPi + ADPglucose  (cytosol)

14. Cyclomaltodextrin dextrin-hydrolase (decyclizing) (rxn06316), EC 3.2.1.54
   H2O + Cyclomaltodextrin -> Maltodextrin  (cytosol)

15. D-Glucoside glucohydrolase (rxn06403), EC 3.2.1.21
   H2O + D-Glucoside -> D-Glucose + ROH  (cytosol)

16. 1,4-alpha-D-Glucan maltohydrolase (rxn06097), EC 3.2.1.2
   Starch -> 4 D-Glucose + Maltose  (cytosol)

17. alpha-D-Glucoside glucohydrolase (rxn00022), EC 3.2.1.20
   H2O + Maltose -> 2 D-Glucose  (cytosol)